One subsystem of AGORA2 Enterococcus faecalis B1586, a genome-scale metabolic model of Enterococcus faecalis B1586, version 2.01: 12 reactions and 12 genes.

1. 5aizc decarboxylase, EC 4.1.1.21
   5-amino-1-(5-phospho-D-ribosyl)imidazole-4-carboxylate + H+ -> 5-amino-1-(5-phospho-D-ribosyl)imidazole + CO2  (cytosol)
   Genes: (S99_RS18090 and (S99_RS18085 or S99_RS04760)) or (S99_RS04760 or S99_RS18085) or S99_RS18090

2. Adenosine Deaminase, EC 3.5.4.4
   Adenosine + H2O + H+ -> Inosine + Ammonium  (cytosol)
   Genes: S99_RS10130

3. Purine-Nucleoside Phosphorylase (Inosine), EC 2.4.2.1, 2.4.2.15
   Inosine + phosphate <-> Hypoxanthine + alpha-D-Ribose 1-phosphate  (cytosol)
   Genes: S99_RS10195 or S99_RS10190

4. Purine-Nucleoside Phosphorylase (Deoxyinosine), EC 2.4.2.1, 2.4.2.4
   Deoxyinosine + phosphate <-> 2-Deoxy-D-ribose 1-phosphate + Hypoxanthine  (cytosol)
   Genes: S99_RS10195 or S99_RS10190

5. Purine-Nucleoside Phosphorylase (Deoxyadenosine), EC 2.4.2.1
   2-deoxyadenosine + phosphate <-> 2-Deoxy-D-ribose 1-phosphate + Adenine  (cytosol)
   Genes: S99_RS10195 or S99_RS10190

6. Purine-Nucleoside Phosphorylase (Deoxyguanosine), EC 2.4.2.1, 2.4.2.4
   Deoxyguanosine + phosphate <-> 2-Deoxy-D-ribose 1-phosphate + Guanine  (cytosol)
   Genes: S99_RS10190 or S99_RS10195

7. Purine-Nucleoside Phosphorylase (Guanosine), EC 2.4.2.1, 2.4.2.15
   Guanosine + phosphate <-> Guanine + alpha-D-Ribose 1-phosphate  (cytosol)
   Genes: S99_RS10195 or S99_RS10190

8. adenosine hydrolase, EC 3.2.2.8
   Adenosine + H2O -> Adenine + D-ribose  (cytosol)
   Genes: S99_RS18710

9. allantoinase, EC 3.5.2.5
   Allantoin + H2O -> allantoate + H+  (cytosol)
   Genes: S99_RS07920

10. 5-Nucleotidase (IMP), EC 3.1.3.5, 3.1.3.99
   H2O + IMP -> Inosine + phosphate  (cytosol)
   Genes: S99_RS09805

11. xanthine phosphoribosyltransferase, EC 2.4.2.22, 2.4.2.8
   5-Phospho-alpha-D-ribose 1-diphosphate + Xanthine -> Diphosphate + Xanthosine 5-phosphate  (cytosol)
   Genes: S99_RS10550 or S99_RS04775

12. Xanthine:NAD+ Oxidoreductase, EC 1.17.1.4
   H2O + NAD+ + Xanthine -> H+ + NADH + Urate  (cytosol)
   Genes: S99_RS05570 and unknown gene and S99_RS05570

Genes: S99_RS18090, S99_RS18085, S99_RS04760, S99_RS10130, S99_RS18710, S99_RS07920, S99_RS09805, S99_RS10195, S99_RS10190, S99_RS10550, S99_RS04775, S99_RS05570

Subsystem: Purine catabolism